AGORA2 Cutibacterium acnes HL074PA1: Tyrosine metabolism
Organism: Cutibacterium acnes HL074PA1
10 reactions and 20 genes.

- 3,4-Dihydroxymandelaldehyde + H+ + NADH ⇌ 3,4-Dihydroxyphenylethyleneglycol + NAD+ in the cytosol. 3, 4-Dihydroxyphenylethyleneglycol:NAD+ Oxidoreductase (EC 1.1.1.1), encoded by WP_002520084.1 or HMPREF9574_RS05050 or HMPREF9574_RS00490 or WP_002520445.1 or HMPREF9574_RS03280 or HMPREF9574_RS06760.
- 2-Hydroxyhepta-2-4-dienedioate ⇌ 2-Oxohept-3-ene-1,7-dioate in the cytosol. 2-hydroxyhepta-2,4-diene-1,7-dioate isomerase (EC 4.1.1.68), encoded by WP_002516499.1.
- L-Arogenate + NAD+ ⇌ CO2 + NADH + L-tyrosine in the cytosol. Arogenate dehydrogenase (NAD+) (EC 1.3.1.43), encoded by 765076.3.1513_22.peg or 765076.3.1514_22.peg.
- L-Arogenate + NADP+ ⇌ CO2 + NADPH + L-tyrosine in the cytosol. Arogenate dehydrogenase (NADP+) (EC 1.3.1.78), encoded by HMPREF9574_RS04390 or HMPREF9574_RS04395.
- 2-Oxoglutarate + L-tyrosine ⇌ 3-(4-hydroxyphenyl)pyruvate + L-glutamate in the cytosol. Tyrosine Transaminase (EC 2.6.1.1, 2.6.1.5, 2.6.1.57, 2.6.1.9), encoded by 765076.3.1166_21.peg or 765076.3.1167_21.peg or 765076.3.1456_20.peg or 765076.3.2344_17.peg.
- 2 3-(4-hydroxyphenyl)pyruvate + O2 → 2 4-hydroxyphenylacetate + 2 CO2 in the cytosol. 4-Hydroxyphenylpyruvate:oxygen oxidoreductase (decarboxylating), encoded by WP_002516994.1.
- Maleylpyruvate ⇌ 3-Fumarylpyruvate in the cytosol. 3-Maleylpyruvate cis-trans-isomerase, encoded by WP_002542427.1.
- NADP+ + Prephenate → 3-(4-hydroxyphenyl)pyruvate + CO2 + NADPH in the cytosol. PrephenateNADP+ oxidoreductase(decarboxylating) (EC 1.3.1.13), encoded by WP_002551104.1.
- ATP + H+ + Protein tyrosine ⇌ Protein Tyrosine Phosphate + ADP in the cytosol. ATP:[protein]-L-tyrosine O-phosphotransferase (receptor-type), encoded by WP_002515030.1.
- S-Adenosyl-L-methionine + Tyramine → N-methyltyraminium + S-Adenosyl-L-homocysteine + H+ in the cytosol. Catechol O-Methyltransferase (EC 2.1.1.6), encoded by HMPREF9574_RS07285.